One subsystem of GCA_000024265.1 (dienerlab/2026_strain_course), a genome-scale metabolic model of an organism or community that the file does not name: 6 reactions and 1 gene.

1. L-Glutamate 5-semialdehyde:NAD+ oxidoreductase, EC 1.2.1.88
   H2O + NAD + L-Glutamate5-semialdehyde -> 2 H+ + NADH + L-Glutamate  (cytosol)
   Genes: CP001726_1_1834

2. (S)-1-pyrroline-5-carboxylate:NAD+ oxidoreductase, EC 1.2.1.88
   2 H2O + NAD + 1-Pyrroline-5-carboxylate -> H+ + NADH + L-Glutamate  (cytosol)
   Genes: CP001726_1_1834

3. (S)-1-pyrroline-5-carboxylate:NADP+ oxidoreductase, EC 1.2.1.88
   2 H2O + NADP + 1-Pyrroline-5-carboxylate -> H+ + L-Glutamate + NADPH  (cytosol)
   Genes: CP001726_1_1834

4. L-1-Pyrroline-3-hydroxy-5-carboxylate:NAD+ oxidoreductase, EC 1.2.1.88
   2 H2O + NAD + 3-Hydroxy-L-1-pyrroline-5-carboxylate <-> H+ + NADH + 4-Hydroxy-L-glutamate  (cytosol)
   Genes: CP001726_1_1834

5. L-1-Pyrroline-3-hydroxy-5-carboxylate:NADP+ oxidoreductase, EC 1.2.1.88
   2 H2O + NADP + 3-Hydroxy-L-1-pyrroline-5-carboxylate <-> H+ + NADPH + 4-Hydroxy-L-glutamate  (cytosol)
   Genes: CP001726_1_1834

6. L-erythro-4-Hydroxyglutamate:NAD+ oxidoreductase, EC 1.2.1.88
   2 H+ + NADH + 4-Hydroxy-L-glutamate <-> H2O + NAD + L-4-Hydroxyglutamatesemialdehyde  (cytosol)
   Genes: CP001726_1_1834

Subsystem: ethylene biosynthesis II (microbes)